Propanoate metabolism in Chlamydia psittaci MN
Subsystem of Path2Models BMID000000142261, a genome-scale metabolic model of Chlamydia psittaci MN. It holds 3 reactions and 6 genes.
The model assigns no subsystems; reactions are grouped by the KEGG pathway of their KEGG reaction, so a group may be only a fragment of its pathway. Arrows are two-way because the pipeline did not curate directions.

reaction | equation | compartment | EC | gene rule | PMID
Acetyl-CoA:carbon-dioxide ligase (ADP-forming) | H(+) + malonyl-CoA(5-) + ADP + phosphate ⇌ acetyl-CoA(4-) + ATP + bicarbonate | intracellular | 6.4.1.2 | B599_0374 or B599_0413 or B599_0598 or B599_0599 | -
Succinate:CoA ligase (ADP-forming) | ADP + phosphate + succinyl-CoA(5-) ⇌ CoA + succinate(2-) + ATP | intracellular | 6.2.1.4, 6.2.1.5 | B599_0838 or B599_0839 | -
Succinate:CoA ligase (GDP-forming) | H(+) + CoA + succinate(2-) + GTP ⇌ GDP(2-) + phosphate + succinyl-CoA(5-) | intracellular | 6.2.1.4 | B599_0838 or B599_0839 | -